One subsystem of Faecalibacterium_cf (ChildrenGutMicrobialGEMs), a genome-scale metabolic model of an organism that the file does not name: 3 reactions.

1. Butanoyl-CoA:(acceptor) 2,3-oxidoreductase, EC 1.3.1.44
   H+ + Crotonyl-CoA + NADH -> NAD + Butyryl-CoA  (cytosol)
   KEGG R01171

2. L-Lysine carboxy-lyase, EC 4.1.1.18
   H+ + L-Lysine -> CO2 + Cadaverine  (cytosol)
   KEGG R00462

3. 6-Amino-2-oxohexanoate cyclation
   2-Oxo-6-aminocaproate -> H+ + H2O + delta1-Piperideine-2-carboxylate  (cytosol)
   Genes: unknown gene
   KEGG R04175

Subsystem: Lysine degradation